One subsystem of AGORA2 Bacillus cereus m1550, a genome-scale metabolic model of Bacillus cereus m1550, version 2.01: 3 reactions and 25 genes.

reaction | equation | compartment | EC | gene rule | PMID
Glycodeoxycholate hydrolysis by bile salt hydrolase (EC 3.5.1.24) | Glycodeoxycholic Acid + H2O → deoxycholic acid + Glycine + H+ | extracellular space | - | WP_000799269.1 or WP_001240655.1 or WP_000874042.1 or BCERE0011_RS22945 or WP_000731450.1 or WP_000540671.1 or BCERE0011_RS17200 or BCERE0011_RS15555 or WP_000726528.1 or WP_000404001.1 or BCERE0011_RS04145 or BCERE0011_RS10565 or BCERE0011_RS11420 or BCERE0011_RS24935 or BCERE0011_RS25145 or WP_000540611.1 or BCERE0011_RS04220 or WP_000499475.1 or WP_000135282.1 or BCERE0011_RS12175 or WP_001181406.1 or WP_033687774.1 or BCERE0011_RS17425 | -
rxn03289 | 3alpha,7alpha,12alpha,24-Tetrahydroxy-5beta-cholestanoyl-CoA + NAD+ ⇌ 3alpha,7alpha,12alpha-trihydroxy-24-oxo-5beta-cholestan-26-oyl-CoA(4-) + H+ + NADH | cytosol | - | WP_000486374.1 or BCERE0011_RS24040 | -
Taurodeoxycholate hydrolysis by bile salt hydrolase (EC 3.5.1.24) | H2O + Taurodeoxycholic acid → deoxycholic acid + Taurine | extracellular space | - | BCERE0011_RS25145 or WP_000540611.1 or BCERE0011_RS04220 or WP_000499475.1 or WP_000135282.1 or BCERE0011_RS12175 or WP_033687774.1 or WP_001181406.1 or BCERE0011_RS17425 or WP_000799269.1 or WP_001240655.1 or WP_000874042.1 or BCERE0011_RS22945 or WP_000731450.1 or BCERE0011_RS17200 or WP_000540671.1 or BCERE0011_RS15555 or WP_000404001.1 or WP_000726528.1 or BCERE0011_RS04145 or BCERE0011_RS11420 or BCERE0011_RS10565 or BCERE0011_RS24935 | -

Subsystem: Bile acid metabolism